SRR9220223.asm1 (Gibbons-Lab/2021_microbiome_course_data): Aromatic Compounds Degradation, Toluene Pathway
Organism: an organism or community that the file does not name
10 reactions and 1 gene.
The model file names no subsystems; reactions are grouped by the subsystem or pathway that their identifiers have in BiGG, VMH, KEGG or MetaCyc, so a group may be only a fragment of its pathway.

reaction | equation | compartment | EC | gene rule | PMID
Toluene monooxygenase  pWW0 | H+ + NADH + O2 + P-methyltoluene => 4-methylbenzyl alcohol + H2O + NAD+ | cytosol | 1.14.13.- | - | -
Benzyl alcohol dehydrogenase | 4-methylbenzyl alcohol + NAD+ => P-methylbenzaldehyde + H+ + NADH | cytosol | 1.1.1.21, 1.1.1.90 | - | -
Benzaldehyde dehydrogenase | P-methylbenzaldehyde + H2O + NAD+ => 2 H+ + NADH + P-toluate | cytosol | 1.2.1.28, 1.2.1.3, 1.2.1.7 | - | -
Benzoate 1 2 dioxygenase | H+ + NADH + O2 + P-toluate => Cis-1,2-Dihydroxy-4-methylcyclohexa-3,5-diene-1-carboxylate + NAD+ | cytosol | 1.14.12.-, 1.14.12.10 | - | -
1 2 dihydrodihydroxybenzoate dehydrogenase | Cis-1,2-Dihydroxy-4-methylcyclohexa-3,5-diene-1-carboxylate + NAD+ => 4-Methylcatechol + CO2 + NADH | cytosol | 1.3.1.67 | - | -
Catechol 2 3 dioxygenase | 4-Methylcatechol + O2 => H+ + 2-Hydroxy-5-methyl-cis,cis-muconic semialdehyde | cytosol | 1.13.11.2 | - | -
2 hydroxymuconic semi aldehyde  p xylene | H2O + 2-Hydroxy-5-methyl-cis,cis-muconic semialdehyde => 2-Hydroxy-cis-hex-2,4-dienoate + Formate + H+ | cytosol | 3.7.1.9 | - | -
2 oxopent 4 enoate hydratase p xylene | 2-Hydroxy-cis-hex-2,4-dienoate + H2O => 4-Hydroxy-2-oxohexanoic acid | cytosol | 4.2.1.132, 4.2.1.80 | - | -
4-hydroxy-2-oxopentanoate aldolase(p-xylene) | 4-Hydroxy-2-oxohexanoic acid => Propanal + Pyruvate | cytosol | 4.1.2.n4, 4.1.3.39, 4.1.3.43 | k141_263_11 | -
Toluene monooxygenase  pWW0 | H+ + NADH + O2 + Toluene => Benzyl alcohol + H2O + NAD+ | cytosol | 1.14.13, 1.14.13. | - | -